Reactions with no subsystem in Veillonella sp. oral taxon 158 str. F0412 (part 1 of 2)
Subsystem of Generated by homology with MetaCyc database (JunGeng/Microbiota-D3), a genome-scale metabolic model of Veillonella sp. oral taxon 158 str. F0412. It holds 225 reactions and 231 genes.

1. 1-acylglycerol-3-phosphate O-palmitoyltransferase (RXN-16025), EC 2.3.1.51
   1-stearoyl-sn-glycerol 3-phosphate + Palmitoyl-ACP => Acyl carrier protein + 1-stearoyl-2-palmitoyl-sn-glycerol 3-phosphate  (system)
   Genes: WP_009351454.1

2. 3',5'-nucleoside bisphosphate phosphatase (RXN-16009), EC 3.1.3.97
   Nucleoside-3-5-bisphosphate + H2O => Nucleoside-Monophosphates + phosphate  (system)
   Genes: WP_009351449.1
   Rhea 43533

3. L-allo-threonine dehydrogenase (RXN-16000)
   L-allo-threonine + NADP+ => L-2-amino-3-oxobutanoate + NADPH + H+  (system)
   Genes: WP_009351934.1
   Rhea 30056

4. hydroxylamine reductase (HYDROXYLAMINE-REDUCTASE-RXN), EC 1.7.99.1
   A(H2) + hydroxylamine + H+ => ammonium + an oxidized electron carrier + H2O  (system)
   Genes: WP_009352266.1
   Rhea 22054; KEGG R00284

5. S-adenosylmethionine:homocysteine S-methyltransferase;S-adenosyl-L-methionine:homocysteine S-methyltransferase (HOMOCYSTEINE-S-METHYLTRANSFERASE-RXN), EC 2.1.1.10
   L-homocysteine + S-Adenosyl-L-methionine => S-adenosyl-L-homocysteine + L-methionine + H+  (system)
   Genes: WP_009351960.1
   Rhea 21821; KEGG R00650

6. S-adenosylhomocysteine deaminase (S-ADENOSYLHOMOCYSTEINE-DEAMINASE-RXN), EC 3.5.4.28
   S-adenosyl-L-homocysteine + H2O => ammonium + S-Inosyl-L-homocysteine  (system)
   Genes: WP_009352548.1
   Rhea 20716; KEGG R00193

7. homoserine racemase (RXN0-7285)
   L-homoserine <=> D-homoserine  (system)
   Genes: WP_043006026.1

8. tRNA (5-methoxycarbonylmethoxyuridine)-ribose methyltransferase (RXN0-7168)
   5-methoxycarbonylmethoxyU34-tRNA + S-Adenosyl-L-methionine => S-adenosyl-L-homocysteine + H+ + a 5-(methoxycarbonylmethoxy)-2'-O-methyluridine34 in tRNA  (system)
   Genes: WP_009351231.1

9. D-3,4-dihydroxybutanal reductase (RXN0-7154), EC 1.1.1.2
   (3R)-3,4-dihydroxybutanal + NADPH + H+ => 1,3,4-butanetriol + NADP+  (system)
   Genes: WP_009352390.1

10. glyoxylate reductase;glyoxylate reductase (NADP+) (GLYOXYLATE-REDUCTASE-NADP+-RXN), EC 1.1.1.79
   glyoxylate + NADPH + H+ => glycolate + NADP+  (system)
   Genes: WP_009350975.1
   KEGG R00465

11. S-glutathionyl-hydroquinone reductase (RXN0-7010), EC 1.8.5.7
   6-(glutathion-S-yl)-2-methylhydroquinone + glutathione => toluquinol + glutathione disulfide  (system)
   Genes: WP_009352054.1

12. oxidized nucleoside triphosphate pyrophosphohydrolase;2-hydroxy-dATP diphosphatase (RXN0-6957), EC 3.6.1.56
   2-hydroxy-dATP + H2O => 2-hydroxy-dAMP + diphosphate + H+  (system)
   Genes: WP_009352447.1
   Evidence: PMID 11756418, 11139615
   Rhea 31586

13. (S)-NADHX dehydratase (RXN0-6727), EC 4.2.1.136
   ADP + (S)-NADHX => AMP + NADH + H+ + phosphate  (system)
   Genes: WP_009351376.1
   Evidence: PMID 21994945
   Rhea 32224

14. 4-hydroxythreonine kinase (RXN0-6564)
   ATP + 4-hydroxy-L-threonine => 4-phosphooxy-L-threonine + ADP + H+  (system)
   Genes: WP_009352569.1
   Rhea 28787

15. inosine triphosphate pyrophosphatase (RXN0-6382), EC 3.6.1.66, 3.6.1.9
   ITP + H2O => IMP + diphosphate + H+  (system)
   Genes: WP_009352089.1
   Rhea 29400; KEGG R00720

16. GTPase;GTP triphosphatase;GTP phosphatase;GTP phosphohydrolase;GTPase, ribosome-stimulated (RXN0-5462), EC 3.6.5.1, 3.6.5.2, 3.6.5.3, 3.6.5.4, 3.6.5.5, 3.6.5.6, 3.6.1.15
   GTP + H2O => GDP + H+ + phosphate  (system)
   Genes: WP_009351045.1 or WP_009351099.1 or WP_009351168.1 or WP_009351284.1 or WP_009351389.1 or WP_009351472.1 or WP_009351481.1 or WP_009351505.1 or WP_009352450.1
   Rhea 19670; KEGG R00335

17. dCMP phosphatase;dCMP phosphohydrolase (RXN0-5292), EC 3.1.3.89
   dCMP + H2O => 2'-deoxycytidine + phosphate  (system)
   Genes: WP_009351919.1
   Rhea 29364; KEGG R01664

18. murein hydrolase (RXN0-5190)
   Peptidoglycan-dimer => GlcNAc-1-6-anhydro-MurNAc-pentapeptide + NAcMur-Peptide-NAcGlc-Undecaprenols  (system)
   Genes: WP_009351791.1

19. 3 methyl-adenine DNA glycosylase (RXN0-5189), EC 3.2.2.20
   DNA-3-methyladenines + H2O => 3-methyladenine + DNA with removed adenine mismatch leaving an AP site  (system)
   Genes: WP_128805608.1

20. 4-nitrobenzaldehyde reductase (RXN0-5141), EC 1.1.1.91
   4-nitrobenzaldehyde + NADPH + H+ => 4-nitrobenzyl alcohol + NADP+  (system)
   Genes: WP_009352270.1

21. dTTP pyrophosphatase;dTTP pyrophosphohydrolase (RXN0-5107), EC 3.6.1.9
   dTTP + H2O => diphosphate + H+ + dTMP  (system)
   Genes: WP_009351136.1
   Rhea 28535

22. aminopeptidase (RXN0-5052)
   Aminopeptidase-Substrates + H2O => Amino-Acids-20 + 2 H+ + C-terminal proteinogenic amino-acid residue  (system)
   Genes: WP_009352610.1

23. p-aminobenzoylglutamate hydrolase;p-aminobenzoyl-glutamate hydrolase (RXN0-5040)
   N-(4-aminobenzoyl)-L-glutamate + H2O => L-glutamate + 4-aminobenzoate  (system)
   Genes: WP_009352028.1 or WP_009352038.1 or WP_043005903.1
   Rhea 35496

24. UDP-4-dehydro-6-deoxy-D-glucose aminotransferase (RXN-18319), EC 2.6.1.92
   2-oxoglutarate + UDP-4-amino-D-fucose <=> UDP-4-dehydro-6-deoxy-alpha-D-glucose + L-glutamate  (system)
   Genes: WP_009372076.1
   Evidence: PMID 23458065

25. 2'-deoxyribonucleoside 5'-monophosphate phosphatase;5'-deoxynucleotidase;5'-deoxyribonucleotidase (RXN0-3741), EC 3.1.3.89
   Deoxy-Ribonucleoside-Monophosphates + H2O => Deoxy-Ribonucleosides + phosphate  (system)
   Genes: WP_009351919.1
   Rhea 36168

26. protein-(glutamine-N5) methyltransferase (RXN-14992), EC 2.1.1.297
   -Gln- + S-Adenosyl-L-methionine => S-adenosyl-L-homocysteine + H+ + N(5)-methyl-L-glutamine residue  (system)
   Genes: WP_009351638.1
   Rhea 42897

27. peptidoglycan DD-endopeptidase MepM;murein DD-endopeptidase;peptidoglycan DD-endopeptidase MepH;meso-diaminopimelic acid-D-alanyl endopeptidase (RXN0-3461)
   CPD0-1181 + H2O => CPD0-1182 + CPD0-1183  (system)
   Genes: WP_009351205.1

28. fructose-6-phosphate aldolase (RXN0-313)
   beta-D-fructofuranose 6-phosphate <=> dihydroxyacetone + D-glyceraldehyde 3-phosphate  (system)
   Genes: WP_009352716.1
   Rhea 28005

29. hydroxypyruvate reductase (RXN0-300)
   NADPH + hydroxypyruvate + H+ => (R)-glycerate + NADP+  (system)
   Genes: WP_009350975.1
   KEGG R01392

30. cysteine sulfinate desulfinase (RXN0-279)
   3-sulfino-L-alanine + H2O => L-alanine + H+ + sulfite  (system)
   Genes: WP_009351384.1 or WP_009352068.1
   Rhea 28278; KEGG R00863

31. 3-hydroxy acid dehydrogenase (RXN0-2201)
   NADP+ + L-serine => 2-aminomalonate semialdehyde + NADPH + H+  (system)
   Genes: WP_009351934.1
   Rhea 21597; KEGG R06126

32. glutathione exporter (RXN0-21)
   ATP + H2O => ADP + H+ + phosphate  (system)
   Genes: WP_009352630.1

33. L,D-carboxypeptidase (RXN0-2061)
   UDP-N-acetylmuramoyl-L-alanyl-gamma-D-glutamyl-meso-2,6-diaminopimeloyl-D-alanine + H2O => D-alanine + UDP-N-acetyl-alpha-D-muramoyl-L-alanyl-gamma-D-glutamyl-meso-2,6-diaminopimelate  (system)
   Genes: WP_009352682.1
   Evidence: PMID 10428950

34. xanthosine triphosphate pyrophosphatase (RXN0-1603), EC 3.6.1.66
   H2O + XTP => diphosphate + H+ + XMP  (system)
   Genes: WP_009352089.1
   Rhea 28611; KEGG R02720

35. xanthosine-5'-phosphate:ammonia ligase (AMP-forming) (GMP-SYN-NH3-RXN)
   ammonium + ATP + XMP => AMP + GMP + diphosphate + 2 H+  (system)
   Genes: WP_009352029.1
   Rhea 18302; KEGG R01230

36. GMP reductase (GMP-REDUCT-RXN), EC 1.7.1.7
   GMP + NADPH + 2 H+ => ammonium + IMP + NADP+  (system)
   Genes: WP_009351075.1
   Rhea 17185; KEGG R01134

37. deoxyinosine triphosphate pyrophosphatase (RXN0-1602), EC 3.6.1.66
   dITP + H2O => dIMP + diphosphate + H+  (system)
   Genes: WP_009352089.1
   Rhea 28343; KEGG R03531

38. D-tartrate dehydratase (D--TARTRATE-DEHYDRATASE-RXN), EC 4.2.1.81
   D-tartrate <=> oxaloacetate + H2O  (system)
   Genes: WP_009352515.1
   Rhea 18292; KEGG R00340

39. dAMP phosphohydrolase;dAMP phosphatase (RXN-14161), EC 3.1.3.89
   dAMP + H2O => 2'-deoxyadenosine + phosphate  (system)
   Genes: WP_009351919.1
   Evidence: PMID 15489502
   Rhea 29374; KEGG R02088

40. dUMP phosphohydrolase (RXN-14143), EC 3.1.3.89
   dUMP + H2O => 2'-deoxyuridine + phosphate  (system)
   Genes: WP_009351919.1
   Evidence: PMID 15489502
   Rhea 29358; KEGG R02102

41. AMP kinase (GTP) (RXN-14074), EC 2.7.4.4
   AMP + GTP => ADP + GDP  (system)
   Genes: WP_009351243.1
   Evidence: PMID 8650159
   Rhea 29864

42. cobinamide adenosyltransferase (BTUR2-RXN), EC 2.5.1.17
   2 ATP + 2 cob(II)inamide + Reduced-Flavoproteins => 2 adenosylcobinamide + Oxidized-Flavoproteins + 2 triphosphate + 2 H+  (system)
   Genes: WP_009351575.1
   Rhea 14726; KEGG R07268

43. GTP:adenosylcobinamide phosphotransferase (RXN-14063), EC 2.7.1.156
   adenosylcobinamide + GTP => adenosyl-cobinamide phosphate + GDP + H+  (system)
   Genes: WP_009352577.1
   Rhea 15766; KEGG R06558

44. purine triphosphate:adenosylcobinamide phosphotransferase;adenosylcobinamide kinase (2.7.1.156-RXN), EC 2.7.1.156
   adenosylcobinamide + NTP => adenosyl-cobinamide phosphate + H+ + NDP  (system)
   Genes: WP_009352577.1

45. hydroperoxylinolenate reductase (RXN-13945)
   13(S)-HPOTE + NADPH + H+ => 13(S)-HOT + NADP+ + H2O  (system)
   Genes: WP_009352516.1
   Evidence: PMID 11418106

46. ATPase;ATP phosphatase;ATP triphosphatase (ATPASE-RXN), EC 3.6.1.15, 3.6.1.3
   ATP + H2O => ADP + H+ + phosphate  (system)
   Genes: WP_009352052.1
   Rhea 13065; KEGG R00086

47. L-2-hydroxycarboxylate dehydrogenase (NAD+) (RXN-13927), EC 1.1.1.337
   (S)-2-Hydroxyacid + NAD+ <=> 2-Oxo-carboxylates + NADH + H+  (system)
   Genes: WP_009352449.1
   Rhea 34558; KEGG R10189

48. nitrite reductase - NADH dependent (RXN-13854), EC 1.7.1.15
   3 NADH + nitrite + 5 H+ => ammonium + 3 NAD+ + 2 H2O  (system)
   Genes: WP_009372139.1
   Evidence: PMID 4147887, 7030314, 6297458, 1435259
   Rhea 24630

49. arginine kinase (ARGININE-KINASE-RXN), EC 2.7.3.3
   L-arginine + ATP <=> ADP + Nomega-phospho-L-arginine + H+  (system)
   Genes: WP_009351368.1
   Rhea 22943; KEGG R00554

50. acetylpolyamine amidohydrolase (ACETYLPUTRESCINE-DEACETYLASE-RXN), EC 3.5.1.62
   N-acetylputrescine + H2O => acetate + putrescine  (system)
   Genes: WP_009351923.1
   Rhea 23412; KEGG R01156

51. NADPHX epimerase (RXN-13142), EC 5.1.99.6
   (R)-NADPHX => (S)-NADPHX  (system)
   Genes: WP_009351376.1
   Evidence: PMID 21994945
   Rhea 32227

52. (S)-NADPHX dehydratase (RXN-13141), EC 4.2.1.136
   ADP + (S)-NADPHX => AMP + NADPH + H+ + phosphate  (system)
   Genes: WP_009351376.1
   Evidence: PMID 21994945
   Rhea 32235

53. pyruvate formate lyase activating enzyme;Pfl-activating enzyme (TDCEACT-RXN), EC 1.97.1.4
   -Gly- + Reduced-flavodoxins + S-Adenosyl-L-methionine => 5'-deoxyadenosine + FMNH + -Gly(.)- + L-methionine + H+  (system)
   Genes: WP_009351941.1

54. L-serine dehydratase;L-serine ammonia-lyase;serine deaminase;L-serine deaminase (4.3.1.17-RXN), EC 4.3.1.17
   L-serine => ammonium + pyruvate  (system)
   Genes: WP_009351081.1 or WP_009351129.1
   Rhea 19170; KEGG R00220

55. carbamoyltransferase (RXN0-6435)
   ATP + carbamoyl phosphate + C-terminal L-cysteine + H2O => AMP + C-terminal S-carboxamide-L-cysteinyl residue + diphosphate + H+ + phosphate  (system)
   Genes: WP_009351401.1

56. [HypE]-S-carboxamide dehydratase (RXN-17943)
   ATP + C-terminal S-carboxamide-L-cysteinyl residue => ADP + HypE-S-cyanate + H+ + phosphate  (system)
   Genes: WP_009351418.1
   Evidence: PMID 15291820

57. 2,3-diaminopropionate ammonia-lyase (4.3.1.15-RXN), EC 4.3.1.15
   2-amino-3-ammoniopropanoate + H2O => 2 ammonium + pyruvate  (system)
   Genes: WP_009351101.1
   Rhea 22085; KEGG R00195

58. DNA-AP site lyase (4.2.99.18-RXN), EC 4.2.99.18
   DNA containing an apurinic/apyrimidinic site => 3-terminal-unsaturated-sugars + 5-Phospho-terminated-DNAs + H+  (system)
   Genes: WP_009351689.1

59. DNA ligase (DNA-LIGASE-NAD+-RXN), EC 6.5.1.6, 6.5.1.2
   3-Hydroxy-Terminated-DNAs + 5-Phospho-terminated-DNAs + NAD+ => AMP + DNA-N + beta-nicotinamide D-ribonucleotide + H+  (system)
   Genes: WP_009351357.1
   KEGG R00382

60. methionine aminopeptidase (3.4.11.18-RXN), EC 3.4.11.18
   Protein-With-N-Terminal-Met + H2O => L-methionine + N-Terminal amino acid  (system)
   Genes: WP_009350994.1

61. peptide deformylase (3.5.1.88-RXN), EC 3.5.1.88
   (2S)-2-(formylamino)-4-(methylthio)butanoyl + H2O => formate + (2S)-2-ammonio-4-(methylsulfanyl)butanoyl  (system)
   Genes: WP_009351474.1
   Rhea 24421; KEGG R05635

62. tripeptide aminopeptidase (3.4.11.4-RXN), EC 3.4.11.4
   L-amino acid tripeptide zwitterion + H2O => Amino-Acids-20 + DIPEPTIDES  (system)
   Genes: WP_009351931.1

63. Dipeptidase 1;dehydropeptidase;Dipeptidase 2 (3.4.13.19-RXN), EC 3.4.13.19
   DIPEPTIDES + H2O => 2 Amino-Acids-20  (system)
   Genes: WP_009350899.1
   Rhea 48941

64. nonspecific dipeptidase (3.4.13.18-RXN), EC 3.4.13.18
   DIPEPTIDES + H2O => 2 Amino-Acids-20  (system)
   Genes: WP_043006100.1

65. beta-N-acetylhexosaminidase;beta-N-acetylglucosaminidase;N-acetyl-beta-D-galactosaminidase (3.2.1.52-RXN), EC 3.2.1.52
   N-Acetyl-beta-D-Hexosaminides + H2O => Alcohols + N-acetyl-beta-D-hexosamines  (system)
   Genes: WP_009352474.1

66. biotin-ATP ligase (RXN0-7192), EC 6.3.4.15
   ATP + biotin + H+ => biotinyl-5'-adenylate + diphosphate  (system)
   Genes: WP_009352657.1

67. undecaprenyl-phosphate galactose phosphotransferase (2.7.8.6-RXN), EC 2.7.8.6
   UDP-alpha-D-galactose + di-trans,octa-cis-undecaprenyl phosphate <=> alpha-D-galactosyl-diphosphoundecaprenol + UMP  (system)
   Genes: WP_043005924.1
   Rhea 28117; KEGG R01535

68. tRNA pseudouridine55 synthase (RXN-11839), EC 5.4.99.25
   a tRNA uridine55 => a pseudouridine55 in tRNA  (system)
   Genes: WP_009351812.1

69. 23S rRNA pseudouridine1911/1915/1917 synthase (RXN-11837), EC 5.4.99.23
   23S-rRNA-uridine1911-1915-1917 => 23S-rRNA-pseudouridine1911-1915-1917  (system)
   Genes: WP_009351200.1 or WP_009351707.1 or WP_009352315.1
   Rhea 42525

70. 23S rRNA pseudouridine2605 synthase (RXN-11836), EC 5.4.99.22
   23S-rRNA-uridine2605 => 23S-rRNA-pseudouridine2605  (system)
   Genes: WP_009351499.1
   Rhea 42521

71. 16S rRNA pseudouridine516 synthase (RXN-11833), EC 5.4.99.19
   16S-rRNA-uridine516 => 16S-rRNA-pseudouridine516  (system)
   Genes: WP_009352601.1
   Rhea 38868

72. tyrosine kinase;tyrosine-protein kinase;protein-tyrosine kinase (2.7.10.1-RXN), EC 2.7.10.2, 2.7.12.1, 2.7.10.1
   ATP + Protein-Tyrosines => ADP + H+ + L-tyrosine-phosphate residue  (system)
   Genes: WP_009372135.1
   Rhea 10597; KEGG R02584

73. tRNA (adenine22-N1)-methyltransferase (RXN-12472), EC 2.1.1.217
   S-Adenosyl-L-methionine + an adenine22 in tRNA => S-adenosyl-L-homocysteine + H+ + N1-methyladenine22 in tRNA  (system)
   Genes: WP_009351060.1
   Rhea 43145

74. tRNA (cytidine-2'-O)-ribose methyltransferase (RXN-11860), EC 2.1.1.207
   Cytidine-34-tRNAs + S-Adenosyl-L-methionine => 2-O-Methylcytidine-34-tRNAs + S-adenosyl-L-homocysteine + H+  (system)
   Genes: WP_009351231.1
   Rhea 43085

75. peptidyl-tRNA hydrolase (AMINOCYL-TRNA-HYDROLASE-RXN), EC 3.1.1.29
   N-Substituted-Aminoacyl-tRNA + H2O => N-Substituted-Amino-Acids + H+ + an uncharged tRNA  (system)
   Genes: WP_009351432.1

76. tRNA (guanine37-N1)-methyltransferase;tRNA m1G37 methyltransferase (RXN-12458), EC 2.1.1.228
   Guanine37-in-tRNA + S-Adenosyl-L-methionine => S-adenosyl-L-homocysteine + H+ + an N1-methylguanine37 in tRNA  (system)
   Genes: WP_009352652.1
   Rhea 36900; KEGG R00597

77. tRNA pseudouridine38-40 synthase (TRNA-PSEUDOURIDINE-SYNTHASE-I-RXN), EC 5.4.99.12
   a tRNA uridine38-40 => a pseudouridine38-40 in tRNA  (system)
   Genes: WP_009351190.1
   Rhea 22377; KEGG R03020

78. tRNA-dihydrouridine synthase;tRNA-dihydrouridine16 synthase (RXN0-1281)
   NADPH + H+ + a tRNA containing uridine => NADP+ + a tRNA containing 5,6-dihydrouridine  (system)
   Genes: WP_009352620.1
   Evidence: PMID 11983710

79. tRNA (5-carboxymethylaminomethyluridine)-ribose methyltransferase (RXN-11865), EC 2.1.1.207
   5-carbo-me-ami-me-ur-34-tRNALeu + S-Adenosyl-L-methionine => 5-CarboxyMeAmMe-2-O-MeU34-tRNALeu + S-adenosyl-L-homocysteine + H+  (system)
   Genes: WP_009351231.1
   Rhea 43089

80. selenite ABC transporter;selenite  ABC transporter (TRANS-RXN0-479)
   ATP + H2O => ADP + H+ + phosphate  (system)
   Genes: WP_009351826.1

81. sulfate  ABC transporter;sulfate ABC transporter (ABC-70-RXN)
   ATP + H2O => ADP + H+ + phosphate  (system)
   Genes: WP_009351826.1
   Rhea 10193

82. diffusion of urea (TRANS-RXN0-460)
   <=>
   Genes: WP_009352392.1

83. transport of phosphate (ABC-27-RXN), EC 7.3.2.1
   ATP + H2O => ADP + H+ + phosphate  (system)
   Genes: WP_009352088.1

84. Transport of L-Ala-D-Glu-meso-A2pm (TRANS-RXN0-268)
   ATP + H2O => ADP + H+ + phosphate  (system)
   Genes: WP_009351893.1 or WP_009352231.1 or WP_009352632.1 or WP_009352636.1 or WP_009352667.1 or WP_009352694.1

85. n-hexane efflux pump (TRANS-RXN-355)
   =>
   Genes: WP_009351330.1 or WP_009351379.1

86. 10-formyltetrahydrofolate:L-methionyl-tRNAfMet N-formyltransferase (METHIONYL-TRNA-FORMYLTRANSFERASE-RXN), EC 2.1.2.9
   FORMYL-THF-GLU-N + L-methionyl-tRNA(fMet) => N-formyl-L-methionyl-tRNA(fMet) + H+ + H4PteGlun  (system)
   Genes: WP_009351463.1
   Rhea 24381; KEGG R03940

87. fumarate:H+ symporter (TRANS-RXN-299)
   <=>
   Genes: WP_128805582.1

88. transport of glutathione (RXN0-11)
   ATP + H2O => ADP + H+ + phosphate  (system)
   Genes: WP_009352009.1 or WP_009352523.1 or WP_009352528.1

89. murein transpeptidase;peptidoglycan DD transpeptidase (RXN-11302), EC 3.4.16.4
   2 a peptidoglycan dimer (meso-diaminopimelate containing) => a peptidoglycan with D,D cross-links (meso-diaminopimelate containing) + D-alanine  (system)
   Genes: WP_009351147.1 or WP_082717864.1
   Evidence: PMID 11555614

90. succinate:fumarate antiporter;fumarate:succinate antiporter (TRANS-RXN-106)
   <=>
   Genes: WP_128805582.1

91. tRNA adenosine34 deaminase (RXN0-1081)
   H+ + H2O + [tRNAArg2]-adenosine34 => ammonium + Hypoxanthine-37-In-tRNA-Alanines  (system)
   Genes: WP_128638207.1

92. Zn2+ ABC transporter (ABC-63-RXN)
   ATP + H2O => ADP + H+ + phosphate  (system)
   Genes: WP_009352167.1
   Rhea 29796

93. cyclic-di-AMP phosphodiesterase (RXN-19814)
   cyclic di-3',5'-adenylate + H2O => 5'-O-phosphonoadenylyl-(3'rarr5')-adenosine + H+  (system)
   Genes: WP_009352510.1

94. putrescine:L-ornithine antiporter (TRANS-RXN0-211)
   <=>
   Genes: WP_009352445.1

95. 16S rRNA 2'-O-ribose C1402 methyltransferase (RXN-11637), EC 2.1.1.198
   16S rRNA cytosine + S-Adenosyl-L-methionine => 16S-rRNA-2-O-methylcytidine1402 + S-adenosyl-L-homocysteine + H+  (system)
   Genes: WP_009351424.1
   Rhea 42925

96. tRNA m2A37 methyltransferase (RXN0-7007)
   2 Reduced-2Fe-2S-Ferredoxins + 2 S-Adenosyl-L-methionine + 16S -rRNA adenine => S-adenosyl-L-homocysteine + 5'-deoxyadenosine + L-methionine + 2 Oxidized-2Fe-2S-Ferredoxins + 2-O-methyladenosine1067 in 23S rRNA  (system)
   Genes: WP_009351448.1

97. lysine:H+ symporter (TRANS-RXN-58)
   <=>
   Genes: WP_009351585.1

98. 16S rRNA m62A1518,m62A1519 dimethyltransferase (RXN-11633), EC 2.1.1.182
   16S-rRNA-adenine1518-adenine1519 + 4 S-Adenosyl-L-methionine => 16S-rRNA-N6-dimethyladenine1518-1519 + 4 S-adenosyl-L-homocysteine + 4 H+  (system)
   Genes: WP_009351415.1
   Rhea 19610

99. deoxycholate efflux pump (TRANS-RXN-352)
   =>
   Genes: WP_009351379.1 or WP_009351535.1

100. quinol:hydrogen peroxide oxidoreductase (RXN-19777)
   6-decylubiquinol + hydrogen peroxide <=> 6-decylubiquinone + 2 H2O  (system)
   Genes: WP_009352644.1

101. cobinamide ABC transporter (TRANS-RXN-296)
   ATP + H2O => ADP + H+ + phosphate  (system)
   Genes: WP_009352058.1 or WP_009352136.1

102. diffusion of glycerol (TRANS-RXN-131)
   <=>
   Genes: WP_009352392.1
   Rhea 29675

103. 16S rRNA m4C1402 methyltransferase (RXN-11638), EC 2.1.1.199
   16S rRNA cytosine + S-Adenosyl-L-methionine => 16S-rRNA-N4-methylcytidine1402 + S-adenosyl-L-homocysteine + H+  (system)
   Genes: WP_009351712.1
   Rhea 42929